Reactions with no subsystem in Escherichia coli str. Sanji (genome 1441627.14) (part 4 of 4)
Subsystem of BiGGr 1441627_14, a genome-scale metabolic model of Escherichia coli str. Sanji (genome 1441627.14). It holds 580 reactions and 258 genes.

442. Phospholipase A2 (phosphatidate, n-C18:1) (periplasm)
   water + 1,2-dioctadec-11-enoyl-sn-glycerol 3-phosphate -> 1-octadec-11-enoyl-sn-glycerol 3-phosphate + hydron + oleate  (periplasm)
   Genes: CNLHDLOB_03951

443. Lysophospholipase L1 (2-acylglycerophosphotidate, n-C18:1) (periplasm)
   1-octadec-11-enoyl-sn-glycerol 3-phosphate + water -> sn-glycerol 3-phosphate(2-) + hydron + oleate  (periplasm)
   Genes: CNLHDLOB_00565

444. Phosphatidate phosphatase (periplasmic, n-C18:1)
   water + 1,2-dioctadec-11-enoyl-sn-glycerol 3-phosphate -> 1,2-di-[(11Z)-octadecenoyl]glycerol + hydrogenphosphate  (periplasm)
   Genes: CNLHDLOB_01383

445. Phospholipase A1 (phosphatidylglycerol, n-C18:1) (periplasm)
   water + Phosphatidylglycerol (dioctadec-11-enoyl, n-C18:1) -> 2-Acyl-sn-glycero-3-phosphoglycerol (n-C18:1) + hydron + oleate  (periplasm)
   Genes: CNLHDLOB_03951

446. Phospholipase A2 (phosphatidylglycerol, n-C18:1) (periplasm)
   water + Phosphatidylglycerol (dioctadec-11-enoyl, n-C18:1) -> 1-Acyl-sn-glycero-3-phosphoglycerol (n-C18:1) + hydron + oleate  (periplasm)
   Genes: CNLHDLOB_03951

447. Lysophospholipase L1 (2-acylglycerophosphoglycerol, n-C18:1) (periplasm)
   1-Acyl-sn-glycero-3-phosphoglycerol (n-C18:1) + water -> sn-glycero-3-phosphoglycerol(1-) + hydron + oleate  (periplasm)
   Genes: CNLHDLOB_00565

448. Cardiolipin synthase (periplasmic, n-C12:0)
   2 Phosphatidylglycerol (didodecanoyl, n-C12:0) <-> Cardiolipin (tetradodecanoyl, n-C12:0) + glycerol  (periplasm)
   Genes: CNLHDLOB_00851 or CNLHDLOB_01349

449. Cardiolipin hydrolase (periplasm, n-C12:0)
   Cardiolipin (tetradodecanoyl, n-C12:0) + water -> hydron + 1,2-didodecanoyl-sn-glycerol 3-phosphate + Phosphatidylglycerol (didodecanoyl, n-C12:0)  (periplasm)

450. Phosphatidate phosphatase (periplasmic, n-C12:0)
   water + 1,2-didodecanoyl-sn-glycerol 3-phosphate -> 1,2-dilauroyl-sn-glycerol + hydrogenphosphate  (periplasm)
   Genes: CNLHDLOB_01383

451. Phospholipase A2 (phosphatidate, n-C12:0) (periplasm)
   water + 1,2-didodecanoyl-sn-glycerol 3-phosphate -> 1-lauroyl-sn-glycerol 3-phosphate(2-) + dodecanoate + hydron  (periplasm)
   Genes: CNLHDLOB_03951

452. Phospholipase A1 (phosphatidate, n-C12:0) (periplasm)
   water + 1,2-didodecanoyl-sn-glycerol 3-phosphate -> 2-dodecanoyl-sn-glycerol 3-phosphate + dodecanoate  (periplasm)
   Genes: CNLHDLOB_03951

453. Phospholipase A1 (phosphatidylglycerol, n-C12:0) (periplasm)
   water + Phosphatidylglycerol (didodecanoyl, n-C12:0) -> 2-Acyl-sn-glycero-3-phosphoglycerol (n-C12:0) + dodecanoate + hydron  (periplasm)
   Genes: CNLHDLOB_03951

454. Phospholipase A2 (phosphatidylglycerol, n-C12:0) (periplasm)
   water + Phosphatidylglycerol (didodecanoyl, n-C12:0) -> 1-Acyl-sn-glycero-3-phosphoglycerol (n-C12:0) + dodecanoate + hydron  (periplasm)
   Genes: CNLHDLOB_03951

455. Lysophospholipase L1 (2-acylglycerophosphoglycerol, n-C12:0) (periplasm)
   1-Acyl-sn-glycero-3-phosphoglycerol (n-C12:0) + water -> dodecanoate + sn-glycero-3-phosphoglycerol(1-) + hydron  (periplasm)
   Genes: CNLHDLOB_00565

456. Cardiolipin synthase (periplasmic, n-C16:0)
   2 Phosphatidylglycerol (dihexadecanoyl, n-C16:0) <-> Cardiolipin (tetrahexadecanoyl, n-C16:0) + glycerol  (periplasm)
   Genes: CNLHDLOB_00851 or CNLHDLOB_01349

457. Cardiolipin hydrolase (periplasm, n-C16:0)
   Cardiolipin (tetrahexadecanoyl, n-C16:0) + water -> hydron + 1,2-dihexadecanoyl-sn-glycerol-3-phosphate(2-) + Phosphatidylglycerol (dihexadecanoyl, n-C16:0)  (periplasm)

458. Apolipoprotein N-acyltransferase (phosphatidylglycerol, periplasm)
   Applipoprotein + Phosphatidylglycerol (dihexadecanoyl, n-C16:0) -> 2-Acyl-sn-glycero-3-phosphoglycerol (n-C16:0) + Lipoprotein  (periplasm)
   Genes: CNLHDLOB_01725 and CNLHDLOB_00719

459. Phospholipase A2 (phosphatidylglycerol, n-C16:0) (periplasm)
   water + Phosphatidylglycerol (dihexadecanoyl, n-C16:0) -> 1-hexadecanoyl-sn-glycero-3-phospho-(1'-sn-glycerol)(1-) + hydron + hexadecanoate  (periplasm)
   Genes: CNLHDLOB_03951

460. Phospholipase A1 (phosphatidylglycerol, n-C16:0) (periplasm)
   water + Phosphatidylglycerol (dihexadecanoyl, n-C16:0) -> 2-Acyl-sn-glycero-3-phosphoglycerol (n-C16:0) + hydron + hexadecanoate  (periplasm)
   Genes: CNLHDLOB_03951

461. Phospholipase A1 (phosphatidate, n-C16:0) (periplasm)
   water + 1,2-dihexadecanoyl-sn-glycerol-3-phosphate(2-) -> 2-hexadecanoyl-sn-glycerol 3-phosphate + hexadecanoate  (periplasm)
   Genes: CNLHDLOB_03951

462. Cardiolipin synthase (periplasmic, n-C16:1)
   2 Phosphatidylglycerol (dihexadec-9-enoyl, n-C16:1) <-> Cardiolipin (tetrahexadec-9-enoyl, n-C16:1) + glycerol  (periplasm)
   Genes: CNLHDLOB_01349 or CNLHDLOB_00851

463. Cardiolipin hydrolase (periplasm, n-C16:1)
   Cardiolipin (tetrahexadec-9-enoyl, n-C16:1) + water -> hydron + 1,2-dihexadec-9-enoyl-sn-glycerol 3-phosphate + Phosphatidylglycerol (dihexadec-9-enoyl, n-C16:1)  (periplasm)

464. Phosphatidate phosphatase (periplasmic, n-C16:1)
   water + 1,2-dihexadec-9-enoyl-sn-glycerol 3-phosphate -> 1,2-di-palmitoleoyl-2-sn-glycerol + hydrogenphosphate  (periplasm)
   Genes: CNLHDLOB_01383

465. Phospholipase A2 (phosphatidate, n-C16:1) (periplasm)
   water + 1,2-dihexadec-9-enoyl-sn-glycerol 3-phosphate -> 1-hexadec-9-enoyl-sn-glycerol 3-phosphate + hydron + palmitoleate  (periplasm)
   Genes: CNLHDLOB_03951

466. Lysophospholipase L1 (2-acylglycerophosphotidate, n-C16:1) (periplasm)
   1-hexadec-9-enoyl-sn-glycerol 3-phosphate + water -> sn-glycerol 3-phosphate(2-) + hydron + palmitoleate  (periplasm)
   Genes: CNLHDLOB_00565

467. Phospholipase A1 (phosphatidate, n-C16:1) (periplasm)
   water + 1,2-dihexadec-9-enoyl-sn-glycerol 3-phosphate -> 2-hexadec-9-enoyl-sn-glycerol 3-phosphate + palmitoleate  (periplasm)
   Genes: CNLHDLOB_03951

468. Phospholipase A1 (phosphatidylglycerol, n-C16:1) (periplasm)
   water + Phosphatidylglycerol (dihexadec-9-enoyl, n-C16:1) -> 2-Acyl-sn-glycero-3-phosphoglycerol (n-C16:1) + hydron + palmitoleate  (periplasm)
   Genes: CNLHDLOB_03951

469. Phospholipase A2 (phosphatidylglycerol, n-C16:1) (periplasm)
   water + Phosphatidylglycerol (dihexadec-9-enoyl, n-C16:1) -> 1-Acyl-sn-glycero-3-phosphoglycerol (n-C16:1) + hydron + palmitoleate  (periplasm)
   Genes: CNLHDLOB_03951

470. Lysophospholipase L1 (2-acylglycerophosphoglycerol, n-C16:1) (periplasm)
   1-Acyl-sn-glycero-3-phosphoglycerol (n-C16:1) + water -> sn-glycero-3-phosphoglycerol(1-) + hydron + palmitoleate  (periplasm)
   Genes: CNLHDLOB_00565

471. Cardiolipin synthase (periplasmic, n-C14:1)
   2 Phosphatidylglycerol (ditetradec-7-enoyl, n-C14:1) <-> Cardiolipin (tetratetradec-7-enoyl, n-C14:1) + glycerol  (periplasm)
   Genes: CNLHDLOB_01349 or CNLHDLOB_00851

472. Cardiolipin hydrolase (periplasm, n-C14:1)
   Cardiolipin (tetratetradec-7-enoyl, n-C14:1) + water -> hydron + 1,2-ditetradec-7-enoyl-sn-glycerol 3-phosphate + Phosphatidylglycerol (ditetradec-7-enoyl, n-C14:1)  (periplasm)

473. Phosphatidate phosphatase (periplasmic, n-C14:1)
   water + 1,2-ditetradec-7-enoyl-sn-glycerol 3-phosphate -> 1,2-di-(7Z-tetradecenoyl)-sn-glycerol + hydrogenphosphate  (periplasm)
   Genes: CNLHDLOB_01383

474. Phospholipase A2 (phosphatidate, n-C14:1) (periplasm)
   water + 1,2-ditetradec-7-enoyl-sn-glycerol 3-phosphate -> 1-tetradec-7-enoyl-sn-glycerol 3-phosphate + hydron + myristoleate  (periplasm)
   Genes: CNLHDLOB_03951

475. Lysophospholipase L1 (2-acylglycerophosphotidate, n-C14:1) (periplasm)
   1-tetradec-7-enoyl-sn-glycerol 3-phosphate + water -> sn-glycerol 3-phosphate(2-) + hydron + myristoleate  (periplasm)
   Genes: CNLHDLOB_00565

476. Phospholipase A1 (phosphatidate, n-C14:1) (periplasm)
   water + 1,2-ditetradec-7-enoyl-sn-glycerol 3-phosphate -> 2-tetradec-7-enoyl-sn-glycerol 3-phosphate + myristoleate  (periplasm)
   Genes: CNLHDLOB_03951

477. Phospholipase A1 (phosphatidylglycerol, n-C14:1) (periplasm)
   water + Phosphatidylglycerol (ditetradec-7-enoyl, n-C14:1) -> 2-Acyl-sn-glycero-3-phosphoglycerol (n-C14:1) + hydron + myristoleate  (periplasm)
   Genes: CNLHDLOB_03951

478. Phospholipase A2 (phosphatidylglycerol, n-C14:1) (periplasm)
   water + Phosphatidylglycerol (ditetradec-7-enoyl, n-C14:1) -> 1-Acyl-sn-glycero-3-phosphoglycerol (n-C14:1) + hydron + myristoleate  (periplasm)
   Genes: CNLHDLOB_03951

479. Lysophospholipase L1 (2-acylglycerophosphoglycerol, n-C14:1) (periplasm)
   1-Acyl-sn-glycero-3-phosphoglycerol (n-C14:1) + water -> sn-glycero-3-phosphoglycerol(1-) + hydron + myristoleate  (periplasm)
   Genes: CNLHDLOB_00565

480. Phosphatidylglycerol phosphate phosphatase (periplasm, n-C14:1)
   water + Phosphatidylglycerophosphate (ditetradec-7-enoyl, n-C14:1) -> Phosphatidylglycerol (ditetradec-7-enoyl, n-C14:1) + hydrogenphosphate  (periplasm)
   Genes: CNLHDLOB_00490 or CNLHDLOB_01383

481. Phosphatidylglycerol phosphate phosphatase (periplasm, n-C16:0)
   water + Phosphatidylglycerophosphate (dihexadecanoyl, n-C16:0) -> Phosphatidylglycerol (dihexadecanoyl, n-C16:0) + hydrogenphosphate  (periplasm)
   Genes: CNLHDLOB_00490 or CNLHDLOB_01383

482. Phosphatidylglycerol phosphate phosphatase (periplasm, n-C18:0)
   water + Phosphatidylglycerophosphate (dioctadecanoyl, n-C18:0) -> Phosphatidylglycerol (dioctadecanoyl, n-C18:0) + hydrogenphosphate  (periplasm)
   Genes: CNLHDLOB_00490 or CNLHDLOB_01383

483. Lysophospholipase L2 (2-acylglycerophosphotidate, n-C14:1)
   2-tetradec-7-enoyl-sn-glycerol 3-phosphate + water -> sn-glycerol 3-phosphate(2-) + 2 hydron + myristoleate  (cytosol)
   Genes: CNLHDLOB_03955

484. Phosphatidylglycerol synthase (n-C16:0)
   CDP-dipalmitoyl-sn-glycerol(2-) + sn-glycerol 3-phosphate(2-) -> cytidine 5'-monophosphate(2-) + hydron + Phosphatidylglycerophosphate (dihexadecanoyl, n-C16:0)  (cytosol)
   Genes: CNLHDLOB_01958

485. Phosphatidylglycerol phosphate phosphatase (n-C16:0)
   water + Phosphatidylglycerophosphate (dihexadecanoyl, n-C16:0) -> Phosphatidylglycerol (dihexadecanoyl, n-C16:0) + hydrogenphosphate  (cytosol)
   Genes: CNLHDLOB_00490 or CNLHDLOB_01383

486. Murein crosslinking transpeptidase 1A:(A2pm->D-ala) (periplasm)
   Two linked disacharide pentapeptide murein units (uncrosslinked, middle of chain) -> D-alanine + Two disacharide linked murein units, pentapeptide crosslinked tetrapeptide (A2pm->D-ala) (middle of chain)  (periplasm)
   Genes: (CNLHDLOB_00698 and CNLHDLOB_00081 and CNLHDLOB_03517) or (CNLHDLOB_00698 and CNLHDLOB_00081 and CNLHDLOB_00144)

487. Murein D,D-carboxypeptidase (murein5px4p) (periplasm)
   water + Two disacharide linked murein units, pentapeptide crosslinked tetrapeptide (A2pm->D-ala) (middle of chain) -> D-alanine + Two disacharide linked murein units, tetrapeptide corsslinked tetrapeptide (A2pm->D-ala) (middle of chain)  (periplasm)
   Genes: CNLHDLOB_00695 or CNLHDLOB_03300 or CNLHDLOB_00902 or CNLHDLOB_02076 or CNLHDLOB_00448 or CNLHDLOB_02482

488. Murein D,D-endopeptidase (murein4px4p) (periplasm)
   water + Two disacharide linked murein units, tetrapeptide corsslinked tetrapeptide (A2pm->D-ala) (middle of chain) -> Two linked disacharide tetrapeptide murein units (uncrosslinked, middle of chain)  (periplasm)
   Genes: CNLHDLOB_03300 or CNLHDLOB_02391 or CNLHDLOB_02194 or CNLHDLOB_01702 or CNLHDLOB_01905 or CNLHDLOB_02236 or CNLHDLOB_00448

489. Murein lytic transglycosylase (murein4p4p) (periplasm)
   Two linked disacharide tetrapeptide murein units (uncrosslinked, middle of chain) -> 2 N-Acetyl-D-glucosamine(anhydrous)N-Acetylmuramyl-tetrapeptide  (periplasm)
   Genes: CNLHDLOB_02997 or CNLHDLOB_04660 or CNLHDLOB_02828 or CNLHDLOB_02715 or CNLHDLOB_01288 or CNLHDLOB_02604 or CNLHDLOB_00207 or CNLHDLOB_01158

490. N-Acetyl-D-glucosamine(anhydrous)N-Acetylmuramyl-tetrapeptide amidase (periplasm)
   N-Acetyl-D-glucosamine(anhydrous)N-Acetylmuramyl-tetrapeptide + water -> L-alanine-D-glutamate-meso-2,6-diaminoheptanedioate-D-alanine + N-Acetyl-D-glucosamine(anhydrous)N-Acetylmuramic acid  (periplasm)
   Genes: CNLHDLOB_02832 or CNLHDLOB_04435 or CNLHDLOB_02487 or CNLHDLOB_00930

491. Tetrapeptide L,D-carboxypeptidase (periplasm)
   L-alanine-D-glutamate-meso-2,6-diaminoheptanedioate-D-alanine + water -> L-alanine-D-glutamate-meso-2,6-diaminoheptanedioate + D-alanine  (periplasm)
   Genes: CNLHDLOB_02236

492. N-Acetyl-D-glucosamine(anhydrous)N-Acetylmuramyl-tetrapeptide L,D-carboxypeptidase (periplasmic)
   N-Acetyl-D-glucosamine(anhydrous)N-Acetylmuramyl-tetrapeptide + water -> D-alanine + N-Acetyl-D-glucosamine(anhydrous)N-Acetylmuramyl-tripeptide  (periplasm)
   Genes: CNLHDLOB_02236

493. N-Acetyl-D-glucosamine(anhydrous)N-Acetylmuramyl-tripeptide amidase (periplasm)
   N-Acetyl-D-glucosamine(anhydrous)N-Acetylmuramyl-tripeptide + water -> L-alanine-D-glutamate-meso-2,6-diaminoheptanedioate + N-Acetyl-D-glucosamine(anhydrous)N-Acetylmuramic acid  (periplasm)
   Genes: CNLHDLOB_04435 or CNLHDLOB_02487 or CNLHDLOB_02832 or CNLHDLOB_00930

494. Murein L,D-carboxypeptidase (murein4p4p) (periplasm)
   water + Two linked disacharide tetrapeptide murein units (uncrosslinked, middle of chain) -> D-alanine + Two linked disacharide tetrapeptide and tripeptide murein units (uncrosslinked, middle of chain)  (periplasm)
   Genes: CNLHDLOB_00988 or CNLHDLOB_02035 or CNLHDLOB_01174 or CNLHDLOB_01726 or CNLHDLOB_00881

495. Murein L,D-carboxypeptidase (murein4p3p) (periplasm)
   water + Two linked disacharide tetrapeptide and tripeptide murein units (uncrosslinked, middle of chain) -> D-alanine + Two linked disacharide tripeptide murein units (uncrosslinked, middle of chain)  (periplasm)
   Genes: CNLHDLOB_01174 or CNLHDLOB_00881 or CNLHDLOB_02035 or CNLHDLOB_01726 or CNLHDLOB_00988

496. Murein lytic transglycosylase (murein3p3p) (periplasm)
   Two linked disacharide tripeptide murein units (uncrosslinked, middle of chain) -> 2 N-Acetyl-D-glucosamine(anhydrous)N-Acetylmuramyl-tripeptide  (periplasm)
   Genes: CNLHDLOB_04660 or CNLHDLOB_02828 or CNLHDLOB_02715 or CNLHDLOB_01288 or CNLHDLOB_02997 or CNLHDLOB_02604 or CNLHDLOB_00207 or CNLHDLOB_01158

497. Murein lytic transglycosylase (murein4p3p) (periplasm)
   Two linked disacharide tetrapeptide and tripeptide murein units (uncrosslinked, middle of chain) -> N-Acetyl-D-glucosamine(anhydrous)N-Acetylmuramyl-tripeptide + N-Acetyl-D-glucosamine(anhydrous)N-Acetylmuramyl-tetrapeptide  (periplasm)
   Genes: CNLHDLOB_02997 or CNLHDLOB_04660 or CNLHDLOB_02828 or CNLHDLOB_02715 or CNLHDLOB_01288 or CNLHDLOB_02604 or CNLHDLOB_00207 or CNLHDLOB_01158

498. Murein L,D-carboxypeptidase (murein5px4p) (periplasm)
   water + Two disacharide linked murein units, pentapeptide crosslinked tetrapeptide (A2pm->D-ala) (middle of chain) -> D-alanyl-D-alanine zwitterion + Two disacharide linked murein units, tripeptide crosslinked tetrapeptide (A2pm->D-ala) (middle of chain)  (periplasm)
   Genes: CNLHDLOB_00988 or CNLHDLOB_02035 or CNLHDLOB_01174 or CNLHDLOB_01726 or CNLHDLOB_00881

499. Murein D,D-endopeptidase (murein3px4p) (periplasm)
   water + Two disacharide linked murein units, tripeptide crosslinked tetrapeptide (A2pm->D-ala) (middle of chain) -> Two linked disacharide tetrapeptide and tripeptide murein units (uncrosslinked, middle of chain)  (periplasm)
   Genes: CNLHDLOB_03300 or CNLHDLOB_02391 or CNLHDLOB_02194 or CNLHDLOB_01702 or CNLHDLOB_01905 or CNLHDLOB_02236 or CNLHDLOB_00448

500. Murein D,D-endopeptidase (murein5px4p) (periplasm)
   water + Two disacharide linked murein units, pentapeptide crosslinked tetrapeptide (A2pm->D-ala) (middle of chain) -> Two linked disacharide pentapeptide and tetrapeptide murein units (uncrosslinked, middle of chain)  (periplasm)
   Genes: CNLHDLOB_03300 or CNLHDLOB_02391 or CNLHDLOB_02194 or CNLHDLOB_02236 or CNLHDLOB_00448 or CNLHDLOB_01702 or CNLHDLOB_01905

501. Murein D,D-carboxypeptidase (murein5p4p) (periplasm)
   water + Two linked disacharide pentapeptide and tetrapeptide murein units (uncrosslinked, middle of chain) -> D-alanine + Two linked disacharide tetrapeptide murein units (uncrosslinked, middle of chain)  (periplasm)
   Genes: CNLHDLOB_00695 or CNLHDLOB_03300 or CNLHDLOB_00902 or CNLHDLOB_02076 or CNLHDLOB_02482 or CNLHDLOB_00448

502. Murein crosslinking transpeptidase 1A:(A2pm->D-ala) (periplasm)
   Three linked disacharide pentapeptide murein units (uncrosslinked, middle of chain) -> 2 D-alanine + Three disacharide linked murein units (pentapeptide crosslinked tetrapeptide (A2pm->D-ala) tetrapeptide corsslinked tetrapeptide (A2pm->D-ala)) (middle of chain)  (periplasm)
   Genes: (CNLHDLOB_00698 and CNLHDLOB_00081 and CNLHDLOB_03517) or (CNLHDLOB_00698 and CNLHDLOB_00081 and CNLHDLOB_00144)

503. Murein D,D-carboxypeptidase (murein5px4px4p) (periplasm)
   water + Three disacharide linked murein units (pentapeptide crosslinked tetrapeptide (A2pm->D-ala) tetrapeptide corsslinked tetrapeptide (A2pm->D-ala)) (middle of chain) -> D-alanine + Three disacharide linked murein units (tetrapeptide crosslinked tetrapeptide (A2pm->D-ala) & tetrapeptide corsslinked tetrapeptide (A2pm->D-ala)) (middle of chain)  (periplasm)
   Genes: CNLHDLOB_00695 or CNLHDLOB_03300 or CNLHDLOB_00902 or CNLHDLOB_02076 or CNLHDLOB_02482 or CNLHDLOB_00448

504. Murein D,D-endopeptidase (murein4px4px4p) (periplasm)
   water + Three disacharide linked murein units (tetrapeptide crosslinked tetrapeptide (A2pm->D-ala) & tetrapeptide corsslinked tetrapeptide (A2pm->D-ala)) (middle of chain) -> Three disacharide linked murein units (tetrapeptide crosslinked tetrapeptide (A2pm->D-ala), one uncrosslinked tetrapaptide) (middle of chain)  (periplasm)
   Genes: CNLHDLOB_03300 or CNLHDLOB_02391 or CNLHDLOB_02194 or CNLHDLOB_00448 or CNLHDLOB_02236 or CNLHDLOB_01702 or CNLHDLOB_01905

505. Murein lytic transglycosylase (murein4px4p4p) (periplasm)
   Three disacharide linked murein units (tetrapeptide crosslinked tetrapeptide (A2pm->D-ala), one uncrosslinked tetrapaptide) (middle of chain) -> N-Acetyl-D-glucosamine(anhydrous)N-Acetylmuramyl-tetrapeptide + Two disacharide linked murein units, tetrapeptide corsslinked tetrapeptide (A2pm->D-ala) (middle of chain)  (periplasm)
   Genes: CNLHDLOB_04660 or CNLHDLOB_02828 or CNLHDLOB_02715 or CNLHDLOB_01288 or CNLHDLOB_02997 or CNLHDLOB_02604 or CNLHDLOB_00207 or CNLHDLOB_01158

506. Murein crosslinking transpeptidase 1B:(A2pm->A2pm) (periplasm)
   Two linked disacharide pentapeptide murein units (uncrosslinked, middle of chain) -> D-alanyl-D-alanine zwitterion + Two disacharide linked murein units, pentapeptide corsslinked tripeptide (A2pm->A2pm) (middle of chain)  (periplasm)
   Genes: CNLHDLOB_01726 or CNLHDLOB_00988

507. Murein L,D-carboxypeptidase (murein5px3p) (periplasm)
   water + Two disacharide linked murein units, pentapeptide corsslinked tripeptide (A2pm->A2pm) (middle of chain) -> D-alanyl-D-alanine zwitterion + Two disacharide linked murein units, tripeptide crosslinked tripeptide (A2pm->A2pm) (middle of chain)  (periplasm)
   Genes: CNLHDLOB_00988 or CNLHDLOB_02035 or CNLHDLOB_01174 or CNLHDLOB_01726 or CNLHDLOB_00881

508. Murein L,D-endopeptidase (murein3px3p) (periplasm)
   water + Two disacharide linked murein units, tripeptide crosslinked tripeptide (A2pm->A2pm) (middle of chain) -> Two linked disacharide tripeptide murein units (uncrosslinked, middle of chain)  (periplasm)
   Genes: CNLHDLOB_02391

509. Murein L,D-endopeptidase (murein5px3p) (periplasm)
   water + Two disacharide linked murein units, pentapeptide corsslinked tripeptide (A2pm->A2pm) (middle of chain) -> Two linked disacharide pentapeptide and tripeptide murein units (uncrosslinked, middle of chain)  (periplasm)
   Genes: CNLHDLOB_02391

510. Murein D,D-carboxypeptidase (murein5p3p) (periplasm)
   water + Two linked disacharide pentapeptide and tripeptide murein units (uncrosslinked, middle of chain) -> D-alanine + Two linked disacharide tetrapeptide and tripeptide murein units (uncrosslinked, middle of chain)  (periplasm)
   Genes: CNLHDLOB_00695 or CNLHDLOB_03300 or CNLHDLOB_00902 or CNLHDLOB_02076 or CNLHDLOB_02482 or CNLHDLOB_00448

511. DsbC:glutathione thiotransferase
   Protein disulfide isomerase II (oxidized) + 2 glutathionate(1-) -> Protein disulfide isomerase II (reduced) + glutathione disulfide(2-)  (periplasm)
   Genes: CNLHDLOB_02931

512. DsbG:glutathione thiotransferase
   Periplasmic disulfide isomerase/thiol-disulphide oxidase (oxidized) + 2 glutathionate(1-) -> Periplasmic disulfide isomerase/thiol-disulphide oxidase (reduced) + glutathione disulfide(2-)  (periplasm)
   Genes: CNLHDLOB_00667

513. Phospholipase A2 (phosphatidylethanolamine, n-C14:1) (periplasm)
   water + Phosphatidylethanolamine (ditetradec-7-enoyl, n-C14:1) -> 1-Acyl-sn-glycero-3-phosphoethanolamine (n-C14:1) + hydron + myristoleate  (periplasm)
   Genes: CNLHDLOB_03951

514. Lysophospholipase L1 (2-acylglycerophosphoethanolamine, n-C14:1) (periplasm)
   1-Acyl-sn-glycero-3-phosphoethanolamine (n-C14:1) + water -> glycerophosphatidylethanolamine + hydron + myristoleate  (periplasm)
   Genes: CNLHDLOB_00565

515. Phospholipase A2 (phosphatidylethanolamine, n-C18:1) (periplasm)
   water + Phosphatidylethanolamine (dioctadec-11-enoyl, n-C18:1) -> 1-Acyl-sn-glycero-3-phosphoethanolamine (n-C18:1) + hydron + oleate  (periplasm)
   Genes: CNLHDLOB_03951

516. Lysophospholipase L1 (2-acylglycerophosphoethanolamine, n-C18:1) (periplasm)
   1-Acyl-sn-glycero-3-phosphoethanolamine (n-C18:1) + water -> glycerophosphatidylethanolamine + hydron + oleate  (periplasm)
   Genes: CNLHDLOB_00565

517. Phospholipase A2 (phosphatidylethanolamine, n-C14:0) (periplasm)
   water + Phosphatidylethanolamine (ditetradecanoyl, n-C14:0) -> 1-myristoyl-sn-glycero-3-phosphoethanolamine zwitterion + hydron + tetradecanoate  (periplasm)
   Genes: CNLHDLOB_03951

518. Murein D,D-carboxypeptidase (murein5p5p) (periplasm)
   water + Two linked disacharide pentapeptide murein units (uncrosslinked, middle of chain) -> D-alanine + Two linked disacharide pentapeptide and tetrapeptide murein units (uncrosslinked, middle of chain)  (periplasm)
   Genes: CNLHDLOB_00695 or CNLHDLOB_03300 or CNLHDLOB_00902 or CNLHDLOB_02076 or CNLHDLOB_02482 or CNLHDLOB_00448

519. N-Acetyl-D-glucosamine(anhydrous)N-Acetylmuramyl-tetrapeptide beta -1,4-N-acetylglucosaminidase
   N-Acetyl-D-glucosamine(anhydrous)N-Acetylmuramyl-tetrapeptide + water -> N-acetyl-D-glucosamine + 1,6-anhydrous-N-Acetylmuramyl-tetrapeptide  (cytosol)
   Genes: CNLHDLOB_01168

520. Anhydrous-N-Acetylmuramyl-tetrapeptide L,D-carboxypeptidase
   1,6-anhydrous-N-Acetylmuramyl-tetrapeptide + water -> D-alanine + 1,6-anhydrous-N-Acetylmuramyl-tripeptide  (cytosol)
   Genes: CNLHDLOB_01287

521. Anhydrous-N-Acetylmuramyl-tetrapeptide amidase
   1,6-anhydrous-N-Acetylmuramyl-tetrapeptide + water -> L-alanine-D-glutamate-meso-2,6-diaminoheptanedioate-D-alanine + 1,6-anhydro-N-acetyl-beta-muramate  (cytosol)
   Genes: CNLHDLOB_00105

522. Murein L,D-carboxypeptidase (murein5p5p) (periplasm)
   water + Two linked disacharide pentapeptide murein units (uncrosslinked, middle of chain) -> D-alanyl-D-alanine zwitterion + Two linked disacharide pentapeptide and tripeptide murein units (uncrosslinked, middle of chain)  (periplasm)
   Genes: CNLHDLOB_01174 or CNLHDLOB_01726 or CNLHDLOB_00881 or CNLHDLOB_00988 or CNLHDLOB_02035

523. Phosphatidylglycerol phosphate phosphatase (periplasm, n-C14:0)
   water + Phosphatidylglycerophosphate (didodecanoyl, n-C12:0) -> Phosphatidylglycerol (didodecanoyl, n-C12:0) + hydrogenphosphate  (periplasm)
   Genes: CNLHDLOB_00490 or CNLHDLOB_01383

524. Phosphatidylglycerol phosphate phosphatase (periplasm, n-C18:1)
   water + Phosphatidylglycerophosphate (dioctadec-11-enoyl, n-C18:1) -> Phosphatidylglycerol (dioctadec-11-enoyl, n-C18:1) + hydrogenphosphate  (periplasm)
   Genes: CNLHDLOB_00490 or CNLHDLOB_01383

525. Lysophospholipase L2 (2-acylglycerophosphoglycerol, n-C14:0)
   2-Acyl-sn-glycero-3-phosphoglycerol (n-C14:0) + water -> sn-glycero-3-phosphoglycerol(1-) + hydron + tetradecanoate  (cytosol)
   Genes: CNLHDLOB_03955

526. Lysophospholipase L2 (2-acylglycerophosphoglycerol, n-C16:0)
   2-Acyl-sn-glycero-3-phosphoglycerol (n-C16:0) + water -> sn-glycero-3-phosphoglycerol(1-) + hydron + hexadecanoate  (cytosol)
   Genes: CNLHDLOB_03955

527. Lysophospholipase L2 (2-acylglycerophosphoglycerol, n-C12:0)
   2-Acyl-sn-glycero-3-phosphoglycerol (n-C12:0) + water -> dodecanoate + sn-glycero-3-phosphoglycerol(1-) + hydron  (cytosol)
   Genes: CNLHDLOB_03955

528. Phosphoethanolamine transferase (c-C16:1)
   (Kdo)2-lipid A(6-) (E. coli) + Phosphatidylethanolamine (dihexadec-9enoyl, n-C16:1) -> 1,2-di-palmitoleoyl-2-sn-glycerol + Phosphoethanolamine KDO(2)-lipid (A)  (periplasm)
   Genes: CNLHDLOB_03668

529. Phosphatidylserine syntase (n-C16:0)
   CDP-dipalmitoyl-sn-glycerol(2-) + L-serine -> cytidine 5'-monophosphate(2-) + hydron + Phosphatidylserine (dihexadecanoyl, n-C16:0)  (cytosol)
   Genes: CNLHDLOB_02631

530. Phosphatidylglycerol phosphate phosphatase (periplasm, n-C16:1)
   water + Phosphatidylglycerophosphate (dihexadec-9-enoyl, n-C16:1) -> Phosphatidylglycerol (dihexadec-9-enoyl, n-C16:1) + hydrogenphosphate  (periplasm)
   Genes: CNLHDLOB_00490 or CNLHDLOB_01383

531. Phospholipase A1 (phosphatidylethanolamine, n-C14:1) (periplasm)
   water + Phosphatidylethanolamine (ditetradec-7-enoyl, n-C14:1) -> 2-Acyl-sn-glycero-3-phosphoethanolamine (n-C14:1) + hydron + myristoleate  (periplasm)
   Genes: CNLHDLOB_03951

532. Lysophospholipase L2 (2-acylglycerophosphoethanolamine, n-C12:0)
   2-Acyl-sn-glycero-3-phosphoethanolamine (n-C12:0) + water -> dodecanoate + glycerophosphatidylethanolamine + hydron  (cytosol)
   Genes: CNLHDLOB_03955

533. Phospholipase A2 (phosphatidylethanolamine, n-C12:0) (periplasm)
   water + Phosphatidylethanolamine (didodecanoyl, n-C12:0) -> PE(12:0/0:0) + dodecanoate + hydron  (periplasm)
   Genes: CNLHDLOB_03951

534. Lysophospholipase L2 (2-acylglycerophosphotidate, n-C12:0)
   2-dodecanoyl-sn-glycerol 3-phosphate + water -> dodecanoate + sn-glycerol 3-phosphate(2-) + 2 hydron  (cytosol)
   Genes: CNLHDLOB_03955

535. Phospholipase A2 (phosphatidylethanolamine, n-C16:1) (periplasm)
   water + Phosphatidylethanolamine (dihexadec-9enoyl, n-C16:1) -> 1-Acyl-sn-glycero-3-phosphoethanolamine (n-C16:1) + hydron + palmitoleate  (periplasm)
   Genes: CNLHDLOB_03951

536. Lysophospholipase L1 (2-acylglycerophosphoethanolamine, n-C16:1) (periplasm)
   1-Acyl-sn-glycero-3-phosphoethanolamine (n-C16:1) + water -> glycerophosphatidylethanolamine + hydron + palmitoleate  (periplasm)
   Genes: CNLHDLOB_00565

537. Lysophospholipase L2 (2-acylglycerophosphotidate, n-C14:0)
   2-tetradecanoyl-sn-glycerol 3-phosphate + water -> sn-glycerol 3-phosphate(2-) + 2 hydron + tetradecanoate  (cytosol)
   Genes: CNLHDLOB_03955

538. Lysophospholipase L2 (2-acylglycerophosphotidate, n-C16:0)
   2-hexadecanoyl-sn-glycerol 3-phosphate + water -> sn-glycerol 3-phosphate(2-) + 2 hydron + hexadecanoate  (cytosol)
   Genes: CNLHDLOB_03955

539. Lysophospholipase L2 (2-acylglycerophosphotidate, n-C16:1)
   2-hexadec-9-enoyl-sn-glycerol 3-phosphate + water -> sn-glycerol 3-phosphate(2-) + 2 hydron + palmitoleate  (cytosol)
   Genes: CNLHDLOB_03955

540. Lysophospholipase L2 (2-acylglycerophosphotidate, n-C18:0)
   2-octadecanoyl-sn-glycerol 3-phosphate + water -> sn-glycerol 3-phosphate(2-) + 2 hydron + octadecanoate  (cytosol)
   Genes: CNLHDLOB_03955

541. Lysophospholipase L2 (2-acylglycerophosphotidate, n-C18:1)
   2-octadec-11-enoyl-sn-glycerol 3-phosphate + water -> sn-glycerol 3-phosphate(2-) + 2 hydron + oleate  (cytosol)
   Genes: CNLHDLOB_03955

542. Cyclic pyranopterin monophosphate synthase
   GTP(4-) + water -> Cyclic pyranopterin monophosphate + diphosphate(3-)  (cytosol)
   Genes: CNLHDLOB_00845 and CNLHDLOB_00843

543. Lipoate-ATP adenylate transferase
   ATP(4-) + (R)-lipoic acid -> Lipoyl-AMP + diphosphate(3-)  (cytosol)
   Genes: CNLHDLOB_04653

544. Lipoyl-adenylate protein ligase
   Lipoyl-AMP -> adenosine 5'-monophosphate(2-) + Lipoate (protein bound)  (cytosol)
   Genes: CNLHDLOB_04653

545. 1-O-Methyl-Beta-D-glucuronidase
   water + 1-O-methyl-Beta-D-glucuronate -> D-glucopyranuronate + methanol  (cytosol)
   Genes: CNLHDLOB_01663

546. Enterochelin Esterase (Fe containing)
   Fe-enterobactin + water -> 2-3-dihydroxybenzoylserine trimer-Fe-III  (cytosol)
   Genes: CNLHDLOB_00646

547. Fe(III)-(2,3-dihydroxybenzoylserine)3 reductase via NADPH
   2 2-3-dihydroxybenzoylserine trimer-Fe-III + NADPH(4-) -> 2 2-3-dihydroxybenzoylserine trimer + 2 iron(2+) + 3 hydron + NADP(3-)  (cytosol)
   Genes: CNLHDLOB_03186

548. tellurite methyltransferase
   (S)-S-adenosyl-L-methionine + tellurite -> S-adenosyl-L-homocysteine zwitterion + methanetelluronate(1-)  (cytosol)
   Genes: CNLHDLOB_01507

549. Phospho-AI-2 isomerase
   (2S)-2-hydroxy-3,4-diketopentyl phosphate(2-) -> 3-hydroxy-5-phosphonooxypentane-2,4-dione  (cytosol)
   Genes: CNLHDLOB_00329

550. ?-D-xyloside xylohydrolase
   water + Isoprimeverose -> D-glucopyranose + D-xylopyranose  (cytosol)
   Genes: CNLHDLOB_03784

551. Phosphoethanolamine transferase (c-C16:1)
   (Kdo)2-lipid A(6-) (E. coli) + Phosphatidylethanolamine (dioctadec-11-enoyl, n-C18:1) -> 1,2-di-[(11Z)-octadecenoyl]glycerol + Phosphoethanolamine KDO(2)-lipid (A)  (periplasm)
   Genes: CNLHDLOB_03668

552. Acid phosphatase (FMN)
   FMN + water -> hydrogenphosphate + riboflavin  (periplasm)
   Genes: CNLHDLOB_00456

553. 2-hydroxycyclohepta-1,4,6-triene-1-carboxyl-CoA thioesterase
   2-hydroxycyclohepta-1,4,6-triene-1-carboxyl-CoA + water -> 2-hydroxycyclohepta-1,4,6-triene-1-carboxylate + coenzyme A(4-)  (cytosol)
   Genes: CNLHDLOB_01478

554. cyclic bis(3'->5')diguanylate 3'-guanylylhydrolase
   Ecoli_panGEMs__C16463 + water -> pGpG(3-)  (cytosol)
   Genes: CNLHDLOB_01862 and CNLHDLOB_00895 and CNLHDLOB_00896 and CNLHDLOB_02237 and CNLHDLOB_02446 and CNLHDLOB_03649 and CNLHDLOB_04254 and CNLHDLOB_00528 and CNLHDLOB_01260

555. S-adenosyl-L-methionine:tRNA 5-(aminomethyl)-2-thiouridylate N-methyltransferase
   Ecoli_panGEMs__C11478 + (S)-S-adenosyl-L-methionine -> Ecoli_panGEMs__C04728 + S-adenosyl-L-homocysteine zwitterion  (cytosol)
   Genes: CNLHDLOB_02387

556. 6-carboxy-5,6,7,8-tetrahydropterin ammonia-lyase
   Ecoli_panGEMs__cph4 -> 7-carboxylato-7-deazaguanine + Ecoli_panGEMs__nh4  (cytosol)
   Genes: CNLHDLOB_02791

557. acyl-CoA:L-glutamine N-acyltransferase
   Ecoli_panGEMs__acoa + L-glutamine -> Ecoli_panGEMs__C02716 + coenzyme A(4-)  (cytosol)
   Genes: CNLHDLOB_02860

558. N4-acetylcytidine amidohydrolase
   Ecoli_panGEMs__C22293 + water -> acetate + cytidine  (cytosol)
   Genes: CNLHDLOB_02938

559. peptidylproline cis-trans-isomerase
   Ecoli_panGEMs__C03798 -> Ecoli_panGEMs__C03633  (cytosol)
   Genes: CNLHDLOB_03468 and CNLHDLOB_03485 and CNLHDLOB_03906 and CNLHDLOB_04481 and CNLHDLOB_00026 and CNLHDLOB_00596

560. [Wnt]-O-(9Z)-hexadec-9-enoyl-L-serine acylhydrolase
   Ecoli_panGEMs__C21171 + water -> Ecoli_panGEMs__C08362 + Ecoli_panGEMs__C21172  (cytosol)
   Genes: CNLHDLOB_04462 and CNLHDLOB_00745

561. dolichyl beta-D-glucosyl-phosphate:alpha-D-Glc-(1->3)-alpha-D-Glc-(1->3)-alpha-D-Man-(1->2)-alpha-D-Man-(1->2)-alpha-D-Man-(1->3)-[alpha-D-Man-(1->2)-alpha-D-Man-(1->3)-[alpha-D-Man-(1->2)-alpha-D-Man-(1->6)]-alpha-D-Man-(1->6)]-beta-D-Man-(1->4)-beta-D-GlcNAc-(1->4)-alpha-D-GlcNAc-diphosphodolichol alpha-1,2-glucosyltransferase (configuration-retaining)
   Ecoli_panGEMs__G10599 + Ecoli_panGEMs__G10618 -> Ecoli_panGEMs__G00008 + Ecoli_panGEMs__G10622  (cytosol)
   Genes: CNLHDLOB_00437

562. CDP-diacylglycerol:phosphatidylglycerol diacylglycerolphosphotransferase (CMP-forming)
   Ecoli_panGEMs__cdpdag_cho + Ecoli_panGEMs__pglyc_cho -> Ecoli_panGEMs__clpn_cho + cytidine 5'-monophosphate(2-)  (cytosol)
   Genes: CNLHDLOB_01107

563. glutathione gamma-glutamyl cyclotransferase (5-oxo-L-proline producing)
   glutathionate(1-) -> Ecoli_panGEMs__5oxpro + L-cysteinylglycine zwitterion  (cytosol)
   Genes: CNLHDLOB_01317

564. 2-O-(alpha-D-mannosyl)-3-phosphoglycerate phosphohydrolase
   Ecoli_panGEMs__C11516 + water -> Ecoli_panGEMs__manglyc + hydrogenphosphate  (cytosol)
   Genes: CNLHDLOB_01997

565. Ferrichrome Fe(III)-loading reaction (spontaneous)
   iron(3+) + Ferrichrome minus Fe(III) -> Ferrichrome  (extracellular space)
   Genes: none (spontaneous)

566. Aerobactin Fe-loading reaction (spontaneous)
   aerobactinate(3-) + iron(3+) -> Aerobactin  (extracellular space)
   Genes: none (spontaneous)

567. Ferroxamine Fe3-loading reaction (spontaneous)
   iron(3+) + Ferroxamine minus Fe(3) -> Generic ferrioxamine-Fe-III  (extracellular space)
   Genes: none (spontaneous)

568. Enterobactin Fe(III) binding (spontaneous)
   enterobactin + iron(3+) -> Fe-enterobactin  (extracellular space)
   Genes: none (spontaneous)

569. Fe(III) hydroxamate Fe-loading reaction (spontaneaous)
   iron(3+) + Fe(III)hydoxamate, unloaded -> Fe(III)hydroxamate  (extracellular space)
   Genes: none (spontaneous)

570. Coprogen Fe-loading reaction (spontaneaous)
   Coprogen unloaded (no Fe(III)) + iron(3+) -> Coprogen  (extracellular space)
   Genes: none (spontaneous)

571. Dicitrate Fe(III) binding (spontaneous)
   2 citrate(3-) + iron(3+) -> Fe(III)dicitrate  (extracellular space)
   Genes: none (spontaneous)

572. GDP-D-mannose dehydratase
   GDP-alpha-D-mannose(2-) -> Ecoli_panGEMs__gdpofuc_DUP1 + water  (cytosol)
   Genes: GAP

573. GDP-4-dehydro-6-deoxy-D-mannose epimerase
   Ecoli_panGEMs__gdpofuc_DUP1 -> GDP-4-dehydro-6-deoxy-alpha-D-mannose(2-)  (cytosol)
   Genes: GAP

574. O16 antigen polymerase (periplasm)
   2 O16 antigen undecaprenyl diphosphate -> hydron + (O16 antigen)x2 undecaprenyl diphosphate + ditrans,polycis-undecaprenyl diphosphate(3-)  (periplasm)
   Genes: GAP

575. O16 antigen polymerase (periplasm)
   (O16 antigen)x2 undecaprenyl diphosphate + O16 antigen undecaprenyl diphosphate -> hydron + (O16 antigen)x3 undecaprenyl diphosphate + ditrans,polycis-undecaprenyl diphosphate(3-)  (periplasm)
   Genes: GAP

576. O16 antigen polymerase (periplasm)
   (O16 antigen)x3 undecaprenyl diphosphate + O16 antigen undecaprenyl diphosphate -> hydron + (O16 antigen)x4 undecaprenyl diphosphate + ditrans,polycis-undecaprenyl diphosphate(3-)  (periplasm)
   Genes: GAP

577. O16 anitgen (x4) ligase (periplasm)
   Core oligosaccharide lipid A + (O16 antigen)x4 undecaprenyl diphosphate -> hydron + (O16 antigen)x4 core oligosaccharide lipid A + ditrans,polycis-undecaprenyl diphosphate(3-)  (periplasm)
   Genes: GAP

578. aconitase (half-reaction A, Citrate hydro-lyase)
   citrate(3-) <-> cis-aconitate(3-) + water  (cytosol)
   Genes: CNLHDLOB_00113 or CNLHDLOB_01381

579. Fe-enterobactin reduction via nadph
   2 Fe-enterobactin + NADPH(4-) -> 2 enterobactin + 2 iron(2+) + hydron + NADP(3-)  (cytosol)
   Genes: CNLHDLOB_03186

580. Ferric-dicitrate reductase via nadph
   2 Fe(III)dicitrate + NADPH(4-) -> 4 citrate(3-) + 2 iron(2+) + hydron + NADP(3-)  (cytosol)
   Genes: CNLHDLOB_03186